One subsystem of Model Exported from COBRA Toolbox (emilpaulitz/PCM), a genome-scale metabolic model of an organism or community that the file does not name: 7 reactions and 7 genes.

1. 2-oxoadipate dehydrogenase complex
   3 H+, proton + 2-Oxoadipate + CoA + NAD+ => NADH + Glutaryl-CoA + CO2, carbon dioxide  (chloroplast)
   Genes: ATSus_1_1G21770
   Note: Imported from aragem model, gpr from Uniprot

2. 2-oxoadipate dehydrogenase complex
   3 H+, proton + 2-Oxoadipate + CoA + NAD+ => NADH + Glutaryl-CoA + CO2, carbon dioxide  (chloroplast)
   Genes: ATSus_1_1G25060
   Note: Imported from aragem model, gpr from Uniprot

3. 2-oxoadipate dehydrogenase complex
   3 H+, proton + 2-Oxoadipate + CoA + NAD+ => NADH + Glutaryl-CoA + CO2, carbon dioxide  (chloroplast)
   Genes: ATSus_1_1G42030
   Note: Imported from aragem model, gpr from Uniprot

4. 2-oxoadipate dehydrogenase complex
   3 H+, proton + 2-Oxoadipate + CoA + NAD+ => NADH + Glutaryl-CoA + CO2, carbon dioxide  (chloroplast)
   Genes: ATSus_1_1G52410
   Note: Imported from aragem model, gpr from Uniprot

5. 2-oxoadipate dehydrogenase complex
   3 H+, proton + 2-Oxoadipate + CoA + NAD+ => NADH + Glutaryl-CoA + CO2, carbon dioxide  (chloroplast)
   Genes: ATSus_1_1G71230
   Note: Imported from aragem model, gpr from Uniprot

6. 2-oxoadipate dehydrogenase complex
   3 H+, proton + 2-Oxoadipate + CoA + NAD+ => NADH + Glutaryl-CoA + CO2, carbon dioxide  (chloroplast)
   Genes: ATSus_1_3G20890
   Note: Imported from aragem model, gpr from Uniprot

7. 2-oxoadipate dehydrogenase complex
   3 H+, proton + 2-Oxoadipate + CoA + NAD+ => NADH + Glutaryl-CoA + CO2, carbon dioxide  (chloroplast)
   Genes: ATSus_1_3G35720
   Note: Imported from aragem model, gpr from Uniprot

Subsystem: MetaCyc:lysine degradation III